ecModel_batch (SysBioChalmers/EnzymeConstrained_humanModels): Metabolism of other amino acids
Organism: Homo sapiens
44 reactions and 18 genes.

- ATP + H+ + selenate => pmet_HMR_7128 in the cytosol. (arm), encoded by PAPSS1 or PAPSS2.
- 6.3131e-05 prot_O43252 [extracellular] + pmet_HMR_7128 [cytosol] => adenylylselenate [cytosol] + PPi [cytosol]. (No1), encoded by PAPSS1.
- adenylylselenate + ATP => pmet_HMR_7129 in the cytosol. (arm), encoded by PAPSS1 or PAPSS2.
- 6.3131e-05 prot_O43252 [extracellular] + pmet_HMR_7129 [cytosol] => 3-phosphoadenylylselenate [cytosol] + ADP [cytosol] + H+ [cytosol]. (No1), encoded by PAPSS1.
- 3-phosphoadenylylselenate + NADPH => H+ + NADP+ + PAP + selenite in the cytosol. HMR_7130, no gene assigned.
- 4 H+ + 3 NADPH + selenite => pmet_HMR_7131 in the cytosol. (arm), encoded by TXNRD2 or TXNRD3 or TXNRD1.
- 2.5025e-05 prot_Q9NNW7 [extracellular] + pmet_HMR_7131 [cytosol] => 3 H2O [cytosol] + 3 NADP+ [cytosol] + selenide [cytosol]. (No1), encoded by TXNRD2.
- alanine [cytosol] + H+ [cytosol] + pyridoxal-phosphate [cytosol] + selenide [cytosol] + 6.0386e-06 prot_Q96I15 [extracellular] => pyridoxine-phosphate [cytosol] + selenocysteine [cytosol]. (No1), encoded by SCLY.
- pyridoxine-phosphate [cytosol] + selenocysteine [cytosol] + 6.0386e-06 prot_Q96I15 [extracellular] => alanine [cytosol] + H+ [cytosol] + pyridoxal-phosphate [cytosol] + selenide [cytosol]. (reversible) (No1), encoded by SCLY.
- 3 H2O + 3 NADP+ + selenide => pmet_HMR_7131_REV in the cytosol. (reversible) (arm), encoded by TXNRD2 or TXNRD3 or TXNRD1.
- 5.9647e-06 prot_Q9NNW7 [extracellular] + pmet_HMR_7131_REV [cytosol] => 4 H+ [cytosol] + 3 NADPH [cytosol] + selenite [cytosol]. (reversible) (No1), encoded by TXNRD2.
- 5.9647e-06 prot_Q86VQ6 [extracellular] + pmet_HMR_7131_REV [cytosol] => 4 H+ [cytosol] + 3 NADPH [cytosol] + selenite [cytosol]. (reversible) (No2), encoded by TXNRD3.
- 5.9647e-06 prot_Q16881 [extracellular] + pmet_HMR_7131_REV [cytosol] => 4 H+ [cytosol] + 3 NADPH [cytosol] + selenite [cytosol]. (reversible) (No3), encoded by TXNRD1.
- SAM + selenocysteine => H+ + SAH + se-methyl-L-selenocysteine in the cytosol. (reversible) (EC 2.1.1.9), no gene assigned.
- H+ + SAH + se-methyl-L-selenocysteine => SAM + selenocysteine in the cytosol. HMR_7140 (EC 2.1.1.9), no gene assigned.
- 2-oxobutyrate [cytosol] + H+ [cytosol] + NH3 [cytosol] + selenocysteine [cytosol] + 3.7037e-05 prot_P32929 [extracellular] => H2O [cytosol] + selenocystathionine [cytosol]. (reversible) (No1), encoded by CTH.
- H2O [cytosol] + selenocystathionine [cytosol] + 3.7037e-05 prot_P32929 [extracellular] => 2-oxobutyrate [cytosol] + H+ [cytosol] + NH3 [cytosol] + selenocysteine [cytosol]. (No1), encoded by CTH.
- 2-oxobutyrate [cytosol] + H+ [cytosol] + methaneselenol [cytosol] + NH3 [cytosol] + 3.7037e-05 prot_P32929 [extracellular] => H2O [cytosol] + selenomethionine [cytosol]. (reversible) (No1), encoded by CTH.
- H2O [cytosol] + selenomethionine [cytosol] + 3.7037e-05 prot_P32929 [extracellular] => 2-oxobutyrate [cytosol] + H+ [cytosol] + methaneselenol [cytosol] + NH3 [cytosol]. (No1), encoded by CTH.
- H+ [cytosol] + NADPH [cytosol] + O2 [cytosol] + selenomethionine [cytosol] + 1.177e-05 prot_P31512 [extracellular] => H2O [cytosol] + NADP+ [cytosol] + selenomethionine-se-oxide [cytosol]. (No1), encoded by FMO4.
- ATP + H2O + selenomethionine => pmet_HMR_7139 in the cytosol. (arm), encoded by MAT2B or MAT2A.
- 3.1458 prot_Q9NZL9 [extracellular] + pmet_HMR_7139 [cytosol] => Pi [cytosol] + PPi [cytosol] + se-adenosylselenomethionine [cytosol]. (No1), encoded by MAT2B.
- Pi + PPi + se-adenosylselenomethionine => pmet_HMR_7139_REV in the cytosol. (reversible) (arm), encoded by MAT2B or MAT2A.
- 4.1708e-07 prot_Q9NZL9 [extracellular] + pmet_HMR_7139_REV [cytosol] => ATP [cytosol] + H2O [cytosol] + selenomethionine [cytosol]. (reversible) (No1), encoded by MAT2B.
- 4.1708e-07 prot_P31153 [extracellular] + pmet_HMR_7139_REV [cytosol] => ATP [cytosol] + H2O [cytosol] + selenomethionine [cytosol]. (reversible) (No2), encoded by MAT2A.
- 3.1458 prot_P31153 [extracellular] + pmet_HMR_7139 [cytosol] => Pi [cytosol] + PPi [cytosol] + se-adenosylselenomethionine [cytosol]. (No2), encoded by MAT2A.
- H2O [cytosol] + selenocystathionine [cytosol] + 7.1225e-06 prot_P35520 [extracellular] => selenohomocysteine [cytosol] + serine [cytosol]. (No1), encoded by CBS.
- adenosine + selenohomocysteine => pmet_HMR_7136_REV in the cytosol. (reversible) (arm), encoded by AHCY or AHCYL2 or AHCYL1.
- 4.1671e-08 prot_P23526 [extracellular] + pmet_HMR_7136_REV [cytosol] => H2O [cytosol] + se-adenosyl-L-selenohomocysteine [cytosol]. (reversible) (No1), encoded by AHCY.
- H2O + se-adenosyl-L-selenohomocysteine => pmet_HMR_7136 in the cytosol. (arm), encoded by AHCY or AHCYL2 or AHCYL1.
- 4.1671e-08 prot_P23526 [extracellular] + pmet_HMR_7136 [cytosol] => adenosine [cytosol] + selenohomocysteine [cytosol]. (No1), encoded by AHCY.
- 4.1671e-08 prot_Q96HN2 [extracellular] + pmet_HMR_7136 [cytosol] => adenosine [cytosol] + selenohomocysteine [cytosol]. (No2), encoded by AHCYL2.
- 4.1671e-08 prot_O43865 [extracellular] + pmet_HMR_7136 [cytosol] => adenosine [cytosol] + selenohomocysteine [cytosol]. (No3), encoded by AHCYL1.
- 4.1671e-08 prot_Q96HN2 [extracellular] + pmet_HMR_7136_REV [cytosol] => H2O [cytosol] + se-adenosyl-L-selenohomocysteine [cytosol]. (reversible) (No2), encoded by AHCYL2.
- 4.1671e-08 prot_O43865 [extracellular] + pmet_HMR_7136_REV [cytosol] => H2O [cytosol] + se-adenosyl-L-selenohomocysteine [cytosol]. (reversible) (No3), encoded by AHCYL1.
- H2O [cytosol] + se-methyl-L-selenocysteine [cytosol] + 6.0386e-06 prot_Q96I15 [extracellular] => H+ [cytosol] + methaneselenol [cytosol] + NH3 [cytosol] + pyruvate [cytosol]. (No1), encoded by SCLY.
- 2.5025e-05 prot_Q86VQ6 [extracellular] + pmet_HMR_7131 [cytosol] => 3 H2O [cytosol] + 3 NADP+ [cytosol] + selenide [cytosol]. (No2), encoded by TXNRD3.
- 2.5025e-05 prot_Q16881 [extracellular] + pmet_HMR_7131 [cytosol] => 3 H2O [cytosol] + 3 NADP+ [cytosol] + selenide [cytosol]. (No3), encoded by TXNRD1.
- 6.3131e-05 prot_O95340 [extracellular] + pmet_HMR_7129 [cytosol] => 3-phosphoadenylylselenate [cytosol] + ADP [cytosol] + H+ [cytosol]. (No2), encoded by PAPSS2.
- 6.3131e-05 prot_O95340 [extracellular] + pmet_HMR_7128 [cytosol] => adenylylselenate [cytosol] + PPi [cytosol]. (No2), encoded by PAPSS2.
- DNA + se-adenosylselenomethionine => pmet_HMR_8640 in the nucleus. (arm), encoded by (DNMT3B and DNMT1) or TRDMT1 or DNMT3A.
- 0.021368 prot_P26358 [extracellular] + 0.021368 prot_Q9UBC3 [extracellular] + pmet_HMR_8640 [nucleus] => DNA-5-methylcytosine [nucleus] + H+ [nucleus] + se-adenosyl-L-selenohomocysteine [nucleus]. (No1), encoded by DNMT3B and DNMT1.
- 0.021368 prot_O14717 [extracellular] + pmet_HMR_8640 [nucleus] => DNA-5-methylcytosine [nucleus] + H+ [nucleus] + se-adenosyl-L-selenohomocysteine [nucleus]. (No2), encoded by TRDMT1.
- 0.021368 prot_Q9Y6K1 [extracellular] + pmet_HMR_8640 [nucleus] => DNA-5-methylcytosine [nucleus] + H+ [nucleus] + se-adenosyl-L-selenohomocysteine [nucleus]. (No3), encoded by DNMT3A.